ABC transporters - Yersinia pseudotuberculosis PA3606
KEGG pathway ypf02010
Organism: Yersinia pseudotuberculosis PA3606 (Prokaryotes > Bacteria > Enterobacteria > Yersinia)
The steps and any description are KEGG's general ones. This genome's genes are matched to them by orthology.
Class: Environmental Information Processing > Membrane transport

Interactions and regulation (reference wiring, genes placed by orthology)
- Key: -> activation, -| inhibition, => induced expression, =| repressed expression, --- binding, -+- dissociation, ..> indirect effect, -/- lost interaction, ... state change.
- Sulfate/Thiosulfate is linked to the complex of cysA + cysW + cysT + BZ19_2106 [cysP] (relation type not given)
- Orthophosphate is linked to the complex of pstB + pstA + pstC/BZ19_2171 [pstC] + pstS (relation type not given)
- L-Lysine/L-Arginine/L-Ornithine is linked to the complex of BZ19_1969 [hisQ] + hisM + BZ19_1967 [hisP] (relation type not given)
- L-Glutamine is linked to the complex of BZ19_1913 [glnQ] + BZ19_1912 [glnP] + BZ19_1911 [glnH] (relation type not given)
- Orthophosphoric monoester is linked to the complex of phnC + phnE + phnD (relation type not given)
- L-Histidine is linked to the complex of BZ19_1967 [hisP] + BZ19_1969 [hisQ] + hisM + hisJ (relation type not given)
- Taurine is linked to the complex of BZ19_3202 [tauB] + BZ19_3201 [tauC] + tauA (relation type not given)
- Alkanesulfonate is linked to the complex of BZ19_3067 [ssuB] + BZ19_3068 [ssuC] + BZ19_3070 [ssuA] (relation type not given)
- L-Arginine is linked to the complex of artP + BZ19_784 [artQ] + BZ19_783 [artM] + BZ19_785 [artI] + BZ19_775 [artJ] (relation type not given)
- L-Glutamate/L-Aspartate is linked to the complex of BZ19_488 [gltL] + BZ19_490 [gltJ] + BZ19_489 [gltK] + BZ19_491 [gltI] (relation type not given)
- Thiamine is linked to the complex of thiQ + thiP + thiB (relation type not given)
- Fe3+ is linked to the complex of BZ19_2139 [afuC]/BZ19_2048 [afuC] + BZ19_2140 [afuB]/BZ19_2047 [afuB] + yfuA/BZ19_2141 [afuA] (relation type not given)
- Molybdate is linked to the complex of BZ19_570 [modF] + modC + modB + modA/BZ19_3538 [modA] (relation type not given)
- L-Cystine is linked to the complex of BZ19_1147 [tcyC] + BZ19_1146 [tcyB] + BZ19_1145 [tcyA] (relation type not given)
- Lipoprotein is linked to the complex of lolD + lolE/lolC (relation type not given)
- Putrescine is linked to the complex of BZ19_772 [potI] + BZ19_770 [potG] + potF + BZ19_771 [potH] (relation type not given)
- Lipopolysaccharide is linked to the complex of lptB + lptG + lptF (relation type not given)
- Heme is linked to the complex of ccmA + ccmB + ccmC (relation type not given)
- Maltose/Maltodextrin is linked to the complex of malK group (malK, BZ19_1883 [malK], BZ19_1261 [malK], BZ19_2482 [malK], BZ19_3981 [msmX], BZ19_2901 [msmX]) + BZ19_3117 [malG] + BZ19_3116 [malF] + malE (relation type not given)
- Betaine/Choline/L-Proline is linked to the complex of proV + BZ19_2332 [proW] + BZ19_2333 [proX] (relation type not given)
- Betaine/Choline/L-Proline is linked to the complex of BZ19_637 [opuA] + BZ19_636 [opuBD]/BZ19_638 [opuBD] + BZ19_635 [opuC] (relation type not given)
- Galactose oligosaccharide/Cyclomaltodextrin/Maltodextrin is linked to the complex of malK group + BZ19_2479 [ganQ] + BZ19_2480 [ganP] + BZ19_2481 [cycB] (relation type not given)
- L-Valine/L-Leucine/L-Isoleucine is linked to the complex of livF + BZ19_3691 [livG] + BZ19_3690 [livM] + BZ19_3689 [livH] + BZ19_3688 [livK] (relation type not given)
- Melibiose/Raffinose/Isomaltotriose is linked to BZ19_3981 [msmX]/BZ19_2901 [msmX] (relation type not given)
- Mannitol/D-Sorbitol is linked to malK group (relation type not given)
- D-Methionine is linked to the complex of metN/BZ19_757 [metN] + metI/BZ19_758 [metI] + metQ/BZ19_756 [metQ] (relation type not given)
- Urea is linked to the complex of urtE/BZ19_583 [urtE] + urtD + urtC + urtB + BZ19_627 [urtA] (relation type not given)
- Sucrose/Maltose/alpha,alpha-Trehalose is linked to BZ19_3981 [msmX]/BZ19_2901 [msmX] (relation type not given)
- Pectate/D-Galacturonate is linked to the complex of BZ19_1724 [togA] + BZ19_1723 [togN] + BZ19_1722 [togM] + BZ19_1725 [togB] (relation type not given)
- Oligopeptide is linked to the complex of BZ19_1467 [oppF] + BZ19_1466 [oppD] + oppC + oppB + oppA3/BZ19_1616 [oppA] (relation type not given)
- Dipeptide/Heme/5-Aminolevulinate is linked to the complex of BZ19_3326 [dppF] + BZ19_3327 [dppD] + BZ19_3328 [dppC] + BZ19_3329 [dppB] + BZ19_3330 [dppA] (relation type not given)
- alpha,alpha-Trehalose/Maltose is linked to BZ19_1883 [malK] group (malK, BZ19_1883 [malK], BZ19_1261 [malK], BZ19_2482 [malK]) (relation type not given)
- Cellobiose is linked to BZ19_3981 [msmX]/BZ19_2901 [msmX] (relation type not given)
- alpha-1,5-L-Arabinobiose/alpha-1,5-L-Arabinotriose/alpha-1,5-L-Arabinotetraose is linked to BZ19_3981 [msmX]/BZ19_2901 [msmX] (relation type not given)
- Chitobiose is linked to BZ19_3981 [msmX]/BZ19_2901 [msmX] (relation type not given)
- Phospholipid is linked to the complex of BZ19_2978 [mlaF] + BZ19_2977 [mlaE] + BZ19_2975 [mlaC] + mlaD + BZ19_2974 [mlaB] (relation type not given)
- Vitamin B12 is linked to the complex of BZ19_1696 [btuD] + BZ19_1698 [btuC] + BZ19_96 [btuF] (relation type not given)
- Coelichelin/Fe-enterobactin is linked to the complex of BZ19_2766 [fepB]/BZ19_986 [fagD] + BZ19_985 [fepD] + BZ19_983 [fepC] + BZ19_984 [fepG] (relation type not given)
- Fe(III)hydroxamate is linked to the complex of BZ19_90 [fhuD] + fhuB + BZ19_89 [fhuC] (relation type not given)
- D-Glucose/D-Mannose is linked to BZ19_3981 [msmX]/BZ19_2901 [msmX] (relation type not given)
- Zinc cation is linked to the complex of BZ19_1398 [znuC] + BZ19_1397 [znuB] + BZ19_1399 [znuA] (relation type not given)
- Fe2+/Manganese is linked to the complex of BZ19_1712 [sitB] + BZ19_1714 [sitD] + BZ19_1713 [sitC] + BZ19_1711 [sitA] (relation type not given)
- L-Arabinose is linked to the complex of BZ19_1533 [araG] + BZ19_1534 [araH] + BZ19_1532 [araF] (relation type not given)
- Methyl beta-D-galactoside is linked to the complex of BZ19_961 [mglA] + BZ19_962 [mglC] + mglB (relation type not given)
- D-Xylose is linked to the complex of ccmA + BZ19_3357 [xylH] + xylF (relation type not given)
- AI-2/D-Ribose/D-Xylose is linked to the complex of BZ19_1899 [rbsA]/BZ19_3295 [rbsA]/BZ19_2576 [rbsA] + BZ19_3294 [rbsC]/BZ19_2575 [rbsC]/BZ19_1898 [rbsC] + BZ19_3293 [rbsB]/BZ19_2577 [rbsB]/BZ19_1900 [rbsB] (relation type not given)
- D-Galactofuranose is linked to the complex of ytfQ + ccmA + BZ19_3599 [ytfT]/BZ19_3597 [ytfT] (relation type not given)
- Erythritol is linked to the complex of ccmA + BZ19_1564 [eryF]/BZ19_163 [eryF] + BZ19_1563 [eryG]/BZ19_160 [eryG] (relation type not given)
- Xylitol is linked to the complex of BZ19_2483 [xltA] + BZ19_2484 [xltB] + BZ19_2485 [xltC] (relation type not given)
- AI-2 is linked to the complex of ccmA + BZ19_4057 [lsrD] + BZ19_4058 [lsrC] + lsrB (relation type not given)
- sn-Glycerol 3-phosphate is linked to the complex of ugpC + BZ19_3702 [ugpE] + BZ19_3701 [ugpA] + BZ19_3700 [ugpB] (relation type not given)
- myo-Inositol is linked to the complex of BZ19_433 [iatA] + BZ19_434 [iatP] + BZ19_432 [ibpA] (relation type not given)

Genes
- BZ19_2106: sulfate ABC transporter, sulfate-binding family protein [K02048]
- BZ19_3537: sulfate ABC transporter, sulfate-binding family protein [K23163]
- cysT (BZ19_2105): sulfate ABC transporter, permease protein CysT [K02046]
- cysW (BZ19_2104): sulfate ABC transporter, permease protein CysW [K02047]
- cysA (BZ19_2103): sulfate ABC transporter, ATP-binding family protein [K02045; EC 7.3.2.3]
- tauA (BZ19_3203): taurine ABC transporter, periplasmic binding protein [K15551]
- BZ19_3201: binding--dependent transport system inner membrane component family protein [K15552]
- BZ19_3202: ABC transporter family protein [K10831; EC 7.6.2.7]
- BZ19_3070: ABC transporter, substrate-binding, aliphatic sulfonates family protein [K15553]
- BZ19_3068: binding--dependent transport system inner membrane component family protein [K15554]
- BZ19_3067: ABC transporter family protein [K15555; EC 7.6.2.14]
- modA (BZ19_573): molybdate ABC transporter, periplasmic molybdate-binding protein [K02020]
- BZ19_3538: bacterial extracellular solute-binding family protein [K02020]
- modB (BZ19_574): molybdate ABC transporter, permease protein [K02018]
- modC (BZ19_575): molybdate ABC transporter, ATP-binding protein [K02017; EC 7.3.2.5]
- BZ19_570: ABC transporter family protein [K05776]
- BZ19_2141: bacterial extracellular solute-binding family protein [K02012]
- yfuA (BZ19_2046): yfuA [K02012]
- BZ19_2140: binding--dependent transport system inner membrane component family protein [K02011]
- BZ19_2047: binding--dependent transport system inner membrane component family protein [K02011]
- BZ19_2139: ABC transporter family protein [K02010; EC 7.2.2.7]
- BZ19_2048: ABC transporter family protein [K02010; EC 7.2.2.7]
- thiB (BZ19_17): thiamin/thiamine pyrophosphate ABC transporter, thiamin/thiamine pyrophospate-binding protein [K02064]
- thiP (BZ19_16): thiamine/thiamine pyrophosphate ABC transporter, permease protein [K02063]
- thiQ (BZ19_15): thiamine ABC transporter, ATP-binding protein [K02062; EC 7.6.2.15]
- potF (BZ19_769): putrescine-binding periplasmic protein [K11073]
- BZ19_772: binding--dependent transport system inner membrane component family protein [K11074]
- BZ19_771: binding--dependent transport system inner membrane component family protein [K11075]
- BZ19_770: polyamine ABC transporter, ATP-binding family protein [K11076; EC 7.6.2.16]
- BZ19_2333: substrate binding domain of ABC-type glycine betaine transport system family protein [K02002]
- BZ19_2332: binding--dependent transport system inner membrane component family protein [K02001]
- proV (BZ19_2331): glycine betaine/L-proline transport ATP binding subunit [K02000; EC 7.6.2.9]
- BZ19_635: substrate binding domain of ABC-type glycine betaine transport system family protein [K05845]
- BZ19_636: binding--dependent transport system inner membrane component family protein [K05846]
- BZ19_638: binding--dependent transport system inner membrane component family protein [K05846]
- BZ19_637: ABC transporter family protein [K05847; EC 7.6.2.9]
- malE (BZ19_3115): maltose-binding periplasmic protein [K10108]
- BZ19_3116: binding--dependent transport system inner membrane component family protein [K10109]
- BZ19_3117: binding--dependent transport system inner membrane component family protein [K10110]
- BZ19_1883: ABC transporter family protein [K10111; EC 7.5.2.-]
- BZ19_1261: ABC transporter family protein [K10111; EC 7.5.2.-]
- BZ19_2482: ABC transporter family protein [K10111; EC 7.5.2.-]
- malK (BZ19_3114): maltose/maltodextrin import ATP-binding protein MalK [K10111; EC 7.5.2.-]
- BZ19_3981: ABC transporter family protein [K10112; EC 7.5.2.-]
- BZ19_2901: ABC transporter family protein [K10112; EC 7.5.2.-]
- BZ19_2481: bacterial extracellular solute-binding family protein [K15770]
- BZ19_2480: binding--dependent transport system inner membrane component family protein [K15771]
- BZ19_2479: binding--dependent transport system inner membrane component family protein [K15772]
- BZ19_1725: bacterial extracellular solute-binding family protein [K10192]
- BZ19_1722: binding--dependent transport system inner membrane component family protein [K10193]
- BZ19_1723: binding--dependent transport system inner membrane component family protein [K10194]
- BZ19_1724: ABC transporter family protein [K10195]
- BZ19_2975: toluene tolerance, Ttg2 family protein [K07323]
- mlaD (BZ19_2976): outer membrane lipid asymmetry maintenance protein MlaD [K02067]
- BZ19_2977: putative phospholipid ABC transporter permease protein mlaE [K02066]
- BZ19_2974: STAS domain protein [K07122]
- BZ19_2978: ABC transporter family protein [K02065]
- BZ19_3293: periplasmic binding domain protein [K10439]
- BZ19_2577: periplasmic binding domain protein [K10439]
- BZ19_1900: periplasmic binding domain protein [K10439]
- BZ19_3294: branched-chain amino acid transport system / permease component family protein [K10440]
- BZ19_2575: branched-chain amino acid transport system / permease component family protein [K10440]
- BZ19_1898: branched-chain amino acid transport system / permease component family protein [K10440]
- BZ19_1899: ABC transporter family protein [K10441; EC 7.5.2.7]
- BZ19_3295: ABC transporter family protein [K10441; EC 7.5.2.7]
- BZ19_2576: ABC transporter family protein [K10441; EC 7.5.2.7]
- BZ19_3453: rbsD / FucU transport family protein [K06726; EC 5.4.99.62]
- BZ19_1532: periplasmic binding domain protein [K10537]
- BZ19_1534: branched-chain amino acid transport system / permease component family protein [K10538]
- BZ19_1533: ABC transporter family protein [K10539; EC 7.5.2.12]
- ytfQ (BZ19_3595): ABC transporter periplasmic-binding protein ytfQ [K23508]
- BZ19_3599: branched-chain amino acid transport system / permease component family protein [K23509]
- BZ19_3597: branched-chain amino acid transport system / permease component family protein [K23509]
- ccmA (BZ19_3596): heme ABC exporter, ATP-binding protein CcmA [K10820; EC 7.5.2.9]
- mglB (BZ19_960): D-galactose-binding periplasmic protein [K10540]
- BZ19_962: branched-chain amino acid transport system / permease component family protein [K10541]
- BZ19_961: ABC transporter family protein [K10542; EC 7.5.2.11]
- xylF (BZ19_3359): D-xylose ABC transporter, D-xylose-binding protein [K10543]
- BZ19_3357: branched-chain amino acid transport system / permease component family protein [K10544]
- ccmA (BZ19_3358): heme ABC exporter, ATP-binding protein CcmA [K10545; EC 7.5.2.10]
- BZ19_1563: periplasmic binding domain protein [K17202]
- BZ19_160: periplasmic binding domain protein [K17202]
- BZ19_1564: branched-chain amino acid transport system / permease component family protein [K17203]
- BZ19_163: branched-chain amino acid transport system / permease component family protein [K17203]
- ccmA (BZ19_1565): heme ABC exporter, ATP-binding protein CcmA [K17204]
- ccmA (BZ19_162): heme ABC exporter, ATP-binding protein CcmA [K17204]
- BZ19_2485: periplasmic binding domain protein [K17205]
- BZ19_2484: branched-chain amino acid transport system / permease component family protein [K17206]
- BZ19_2483: ABC transporter family protein [K17207]
- BZ19_432: periplasmic binding domain protein [K17208]
- BZ19_434: branched-chain amino acid transport system / permease component family protein [K17209]
- BZ19_433: ABC transporter family protein [K17210]
- BZ19_3700: bacterial extracellular solute-binding family protein [K05813]
- BZ19_3701: binding--dependent transport system inner membrane component family protein [K05814]
- BZ19_3702: binding--dependent transport system inner membrane component family protein [K05815]
- ugpC (BZ19_3703): sn-glycerol-3-phosphate import ATP-binding protein UgpC [K05816; EC 7.6.2.10]
- pstS (BZ19_3432): phosphate ABC transporter, phosphate-binding protein PstS [K02040]
- pstS (BZ19_276): phosphate ABC transporter, phosphate-binding protein PstS [K02040]
- pstC (BZ19_3431): phosphate ABC transporter, permease protein PstC [K02037]
- BZ19_2171: binding--dependent transport system inner membrane component family protein [K02037]
- pstA (BZ19_3430): phosphate ABC transporter, permease protein PstA [K02038]
- pstA (BZ19_2170): phosphate ABC transporter, permease protein PstA [K02038]
- pstB (BZ19_3429): phosphate ABC transporter, ATP-binding protein [K02036; EC 7.3.2.1]
- pstB (BZ19_2169): phosphate ABC transporter, ATP-binding protein [K02036; EC 7.3.2.1]
- phnD (BZ19_623): phosphonate ABC transporter, periplasmic phosphonate binding protein [K02044]
- phnE (BZ19_624): phosphonate ABC transporter, permease protein PhnE [K02042]
- phnE (BZ19_625): phosphonate ABC transporter, permease protein PhnE [K02042]
- phnC (BZ19_622): phosphonate ABC transporter, ATP-binding protein [K02041; EC 7.3.2.2]
- hisM (BZ19_1968): histidine transport system permease protein hisM [K10015]
- BZ19_1969: amino ABC transporter, permease, 3-TM region, His/Glu/Gln/Arg/opine family domain protein [K10016]
- BZ19_1967: ABC transporter family protein [K10017; EC 7.4.2.1]
- hisJ (BZ19_1970): histidine-binding periplasmic protein [K10014]
- BZ19_1911: bacterial extracellular solute-binding s, 3 family protein [K10036]
- BZ19_1912: amino ABC transporter, permease, 3-TM region, His/Glu/Gln/Arg/opine family domain protein [K10037]
- BZ19_1913: ABC transporter family protein [K10038; EC 7.4.2.1]
- BZ19_775: lysine-arginine-ornithine-binding periplasmic family protein [K09996]
- BZ19_785: lysine-arginine-ornithine-binding periplasmic family protein [K09997]
- BZ19_783: amino ABC transporter, permease, 3-TM region, His/Glu/Gln/Arg/opine family domain protein [K09998]
- BZ19_784: amino ABC transporter, permease, 3-TM region, His/Glu/Gln/Arg/opine family domain protein [K09999]
- artP (BZ19_786): arginine transport ATP-binding protein ArtP [K10000; EC 7.4.2.1]
- BZ19_491: bacterial extracellular solute-binding s, 3 family protein [K10001]
- BZ19_489: amino ABC transporter, permease, 3-TM region, His/Glu/Gln/Arg/opine family domain protein [K10002]
- BZ19_490: amino ABC transporter, permease, 3-TM region, His/Glu/Gln/Arg/opine family domain protein [K10003]
- BZ19_488: ABC transporter family protein [K10004; EC 7.4.2.1]
- BZ19_1145: bacterial extracellular solute-binding s, 3 family protein [K02424]
- BZ19_1146: amino ABC transporter, permease, 3-TM region, His/Glu/Gln/Arg/opine family domain protein [K10009]
- BZ19_1147: ABC transporter family protein [K10010; EC 7.4.2.1]
- BZ19_3688: receptor ligand binding region family protein [K01999]
- BZ19_3689: branched-chain amino acid transport system / permease component family protein [K01997]
- BZ19_3690: branched-chain amino acid transport system / permease component family protein [K01998]
- BZ19_3691: ABC transporter family protein [K01995]
- livF (BZ19_3692): high-affinity branched-chain amino acid transport ATP-binding protein LivF [K01996]
- BZ19_756: NLPA lipofamily protein [K02073]
- metQ (BZ19_2353): D-methionine-binding lipoprotein metQ [K02073]
- BZ19_758: binding--dependent transport system inner membrane component family protein [K02072]
- metI (BZ19_2352): D-methionine transport system permease protein metI [K02072]
- BZ19_757: ABC transporter family protein [K02071]
- metN (BZ19_2351): D-methionine ABC transporter, ATP-binding protein [K02071]
- BZ19_627: periplasmic binding domain protein [K11959]
- urtB (BZ19_628): urea ABC transporter, permease protein UrtB [K11960]
- urtC (BZ19_629): urea ABC transporter, permease protein UrtC [K11961]
- urtD (BZ19_630): urea ABC transporter, ATP-binding protein UrtD [K11962]
- urtE (BZ19_631): urea ABC transporter, ATP-binding protein UrtE [K11963]
- BZ19_583: ABC transporter family protein [K11963]
- BZ19_1616: bacterial extracellular solute-binding s, 5 Middle family protein [K15580]
- oppA3 (BZ19_1463): periplasmic oligopeptide-binding protein [K15580]
- oppB (BZ19_1464): oligopeptide transport system permease protein oppB [K15581]
- oppC (BZ19_1465): oligopeptide transport system permease protein oppC [K15582]
- BZ19_1466: hypothetical protein [K15583]
- BZ19_1467: hypothetical protein [K10823]
- BZ19_3330: bacterial extracellular solute-binding s, 5 Middle family protein [K12368]
- BZ19_3329: binding--dependent transport system inner membrane component family protein [K12369]
- BZ19_3328: binding--dependent transport system inner membrane component family protein [K12370]
- BZ19_3327: hypothetical protein [K12371]
- BZ19_3326: hypothetical protein [K12372]
- BZ19_1630: bacterial extracellular solute-binding s, 5 Middle family protein [K19226]
- sapB (BZ19_1631): peptide transport system permease protein sapB [K19227]
- sapC (BZ19_1632): peptide transport system permease protein sapC [K19228]
- BZ19_1633: hypothetical protein [K19229]
- sapF (BZ19_1634): peptide transport system ATP-binding protein SapF [K19230]
- BZ19_714: bacterial extracellular solute-binding s, 5 Middle family protein [K13893]
- yejB (BZ19_713): inner membrane ABC transporter permease protein yejB [K13894]
- yejE (BZ19_712): inner membrane ABC transporter permease protein yejE [K13895]
- nikE (BZ19_711): nickel import ATP-binding protein NikE [K13896]
- BZ19_2766: periplasmic binding family protein [K23185]
- BZ19_986: periplasmic binding family protein [K25286]
- BZ19_985: fecCD transport family protein [K23186]
- BZ19_984: fecCD transport family protein [K23187]
- BZ19_983: ABC transporter family protein [K23188; EC 7.2.2.17, 7.2.2.-]
- BZ19_90: periplasmic binding family protein [K23227]
- fhuB (BZ19_91): iron(3+)-hydroxamate import system permease protein fhuB [K23228]
- BZ19_89: ABC transporter family protein [K10829; EC 7.2.2.16]
- BZ19_96: periplasmic binding family protein [K06858]
- BZ19_1698: fecCD transport family protein [K06073]
- BZ19_1696: ABC transporter family protein [K06074; EC 7.6.2.8]
- BZ19_1399: periplasmic solute binding family protein [K09815]
- BZ19_1397: ABC 3 transport family protein [K09816]
- BZ19_1398: ABC transporter family protein [K09817; EC 7.2.2.20]
- BZ19_1711: periplasmic solute binding family protein [K11604]
- BZ19_1713: ABC 3 transport family protein [K11605]
- BZ19_1714: ABC 3 transport family protein [K11606]
- BZ19_1712: ABC transporter family protein [K11607]
- lsrB (BZ19_4056): autoinducer 2-binding protein lsrB [K10555]
- BZ19_4058: branched-chain amino acid transport system / permease component family protein [K10556]
- BZ19_4057: branched-chain amino acid transport system / permease component family protein [K10557]
- ccmA (BZ19_4059): heme ABC exporter, ATP-binding protein CcmA [K10558]
- lolE (BZ19_1809): liporeleasing system, transmembrane protein LolE [K09808]
- lolC (BZ19_1811): lipo-releasing system transmembrane protein lolC [K09808]
- lolD (BZ19_1810): liporeleasing system, ATP-binding protein [K09810; EC 7.6.2.-]
- ccmD (BZ19_2006): heme exporter protein CcmD [K02196]
- ccmC (BZ19_2007): heme exporter CcmC family protein [K02195]
- ccmB (BZ19_2008): heme exporter protein CcmB [K02194]
- ccmA (BZ19_2009): heme ABC exporter, ATP-binding protein CcmA [K02193; EC 7.6.2.5]
- lptF (BZ19_4010): LPS export ABC transporter permease LptF [K07091]
- lptG (BZ19_4011): LPS export ABC transporter permease LptG [K11720]
- lptB (BZ19_2984): LPS export ABC transporter ATP-binding protein [K06861; EC 7.5.2.5]
- ftsX (BZ19_3685): putative protein insertion permease FtsX [K09811]
- ftsE (BZ19_3684): cell division ATP-binding protein FtsE [K09812]
- BZ19_2695: ABC transporter family protein [K14698; EC 7.-.-.-]
- BZ19_2694: ABC transporter family protein [K14699; EC 7.-.-.-]
- msbA (BZ19_830): lipid A export permease/ATP-binding protein MsbA [K11085; EC 7.5.2.6]
- BZ19_328: ABC transporter family protein [K18889]
- mdlB (BZ19_329): multidrug resistance-like ATP-binding protein MdlB [K18890]
- BZ19_3551: ABC transporter family protein [K13409]
- BZ19_440: ABC transporter family protein [K24821]
- BZ19_3576: type I secretion system ATPase family protein [K12536]
- cydC (BZ19_805): thiol reductant ABC exporter, CydC subunit [K16012]
- cydD (BZ19_806): thiol reductant ABC exporter, CydD subunit [K16013]
- BZ19_2093: ABC transporter family protein [K05685; EC 7.6.2.-]
- BZ19_799: ABC transporter family protein [K05685; EC 7.6.2.-]
